puromycin biosynthesis in an organism or community that the file does not name
Subsystem of metaCycRxns (SysBioChalmers/RAVEN), a genome-scale metabolic model of an organism or community that the file does not name. It holds 10 reactions.

1. rxn03938
   ATP + NAD => 3'-Keto-3'-deoxy-ATP + NADH + H+

2. RXN-9445
   3'-Keto-3'-deoxy-ATP => 3'-amino-3'-deoxy ATP

3. RXN-9446
   3'-amino-3'-deoxy ATP + H2O => 3'-Amino-3'-deoxy-AMP + PPi + 2 H+

4. RXN-9447
   3'-Amino-3'-deoxy-AMP + H2O => 3'-amino-3'-deoxy adenosine + Phosphate

5. RXN-9448
   3'-amino-3'-deoxy adenosine + L-Tyrosine => N6,N6,O-tridemethylpuromycin + H2O

6. RXN-9449
   Acetyl-CoA + N6,N6,O-tridemethylpuromycin => CoA + N-acetyl-N6,N6,O-tridemethylpuromycin + H+

7. RXN-9450
   N-acetyl-N6,N6,O-tridemethylpuromycin + S-Adenosyl-L-methionine => S-Adenosyl-homocysteine + N-acetyl-N6,O-didemethylpuromycin + H+

8. RXN-9451
   N-acetyl-N6,O-didemethylpuromycin + S-Adenosyl-L-methionine => S-Adenosyl-homocysteine + N-Acetyl-O-demethylpuromycin + H+

9. rxn03946, EC 2.1.1.38
   N-Acetyl-O-demethylpuromycin + S-Adenosyl-L-methionine => S-Adenosyl-homocysteine + N-Acetylpuromycin + H+

10. rxn03947
   N-Acetylpuromycin + H2O => Acetate + Puromycin